Cardiolipin Biosynthesis CL(14:0/18:3(9Z,12Z,15Z)/18:3(9Z,12Z,15Z)/20:3(8Z,11Z,14Z)) (SMP0083274, PW084292)

Organism: Caenorhabditis elegans
Category: Metabolic

Reactions and transport:
1. NADH + Dihydroxyacetone phosphate + Hydrogen Ion => NAD + Glycerol 3-phosphate; catalysed by Glycerol-3-phosphate dehydrogenase [NAD(+)], cytoplasmic (gpdh-2)
2. Tetradecanoyl-CoA + Glycerol 3-phosphate => Coenzyme A + LPA(14:0/0:0); catalysed by Probable glycerol-3-phosphate acyltransferase, mitochondrial (acl-6)
3. alpha-Linolenoyl-CoA + LPA(14:0/0:0) => Coenzyme A + PA(14:0/18:3(9Z,12Z,15Z)); catalysed by Putative 1-acyl-sn-glycerol-3-phosphate acyltransferase acl-1 (acl-1)
4. Transport: PA(14:0/18:3(9Z,12Z,15Z)) [Mitochondrial Outer Membrane] => PA(14:0/18:3(9Z,12Z,15Z)) [Mitochondrial Inner Membrane]
5. Cytidine triphosphate + PA(14:0/18:3(9Z,12Z,15Z)) => CDP-DG(14:0/18:3(9Z,12Z,15Z)) + Pyrophosphate; catalysed by Phosphatidate cytidylyltransferase (cdgs-1); EC 2.7.7.41
6. CDP-DG(14:0/18:3(9Z,12Z,15Z)) + Glycerol 3-phosphate => Cytidine monophosphate + PGP(14:0/18:3(9Z,12Z,15Z)); catalysed by CDP-diacylglycerol--glycerol-3-phosphate 3-phosphatidyltransferase (pgs-1); EC 2.7.8.5
7. Water + PGP(14:0/18:3(9Z,12Z,15Z)) => PG(14:0/18:3(9Z,12Z,15Z)) + Phosphate; catalysed by Uncharacterized protein (F13D11.3)
8. CDP-DG(18:3(9Z,12Z,15Z)/20:3(8Z,11Z,14Z)) + PG(14:0/18:3(9Z,12Z,15Z)) => CL(14:0/18:3(9Z,12Z,15Z)/18:3(9Z,12Z,15Z)/20:3(8Z,11Z,14Z)) + Cytidine monophosphate; catalysed by Probable cardiolipin synthase (CMP-forming) (crls-1)

Linked pathways:
Glycolysis via Dihydroxyacetone phosphate

Proteins:
Probable glycerol-3-phosphate dehydrogenase 2 (gpdh-2, P34517); Probable cardiolipin synthase (CMP-forming) (crls-1, O01916); Uncharacterized protein (F13D11.3, Q19388); CDP-diacylglycerol--glycerol-3-phosphate 3-phosphatidyltransferase (pgs-1, Q9BL79); Phosphatidate cytidylyltransferase (cdgs-1, P53439); Putative 1-acyl-sn-glycerol-3-phosphate acyltransferase acl-1 (acl-1, Q93841); Probable glycerol-3-phosphate acyltransferase, mitochondrial (acl-6, Q22949)

Metabolites:
CDP-DG(14:0/18:3(9Z,12Z,15Z)); CDP-DG(18:3(9Z,12Z,15Z)/20:3(8Z,11Z,14Z)); CL(14:0/18:3(9Z,12Z,15Z)/18:3(9Z,12Z,15Z)/20:3(8Z,11Z,14Z)); Coenzyme A; Cytidine monophosphate; Cytidine triphosphate; Dihydroxyacetone phosphate; Glycerol 3-phosphate; Hydrogen Ion; LPA(14:0/0:0); NAD; NADH; PA(14:0/18:3(9Z,12Z,15Z)); PG(14:0/18:3(9Z,12Z,15Z)); PGP(14:0/18:3(9Z,12Z,15Z)); Phosphate; Pyrophosphate; Tetradecanoyl-CoA; Water; alpha-Linolenoyl-CoA

Description:
Cardiolipin (CL) is an important component of the inner mitochondrial membrane where it constitutes about 20% of the total lipid composition. It is essential for the optimal function of numerous enzymes that are involved in mitochondrial energy metabolism (Wikipedia). Cardiolipin biosynthesis occurs mainly in the mitochondria, but there also exists an alternative synthesis route for CDP-diacylglycerol that takes place in the endoplasmic reticulum. This second route may supplement this pathway. All membrane-localized enzymes are coloured dark green in the image. First, dihydroxyacetone phosphate (or glycerone phosphate) from glycolysis is used by the cytosolic enzyme glycerol-3-phosphate dehydrogenase [NAD(+)] to synthesize sn-glycerol 3-phosphate. Second, the mitochondrial outer membrane enzyme glycerol-3-phosphate acyltransferase esterifies an acyl-group to the sn-1 position of sn-glycerol 3-phosphate to form 1-acyl-sn-glycerol 3-phosphate (lysophosphatidic acid or LPA). Third, the enzyme 1-acyl-sn-glycerol-3-phosphate acyltransferase converts LPA into phosphatidic acid (PA or 1,2-diacyl-sn-glycerol 3-phosphate) by esterifying an acyl-group to the sn-2 position of the glycerol backbone. PA is then transferred to the inner mitochondrial membrane to continue cardiolipin synthesis. Fourth, magnesium-dependent phosphatidate cytidylyltransferase catalyzes the conversion of PA into CDP-diacylglycerol. Fifth, CDP-diacylglycerol--glycerol-3-phosphate 3-phosphatidyltransferase synthesizes phosphatidylglycerophosphate (PGP). Sixth, phosphatidylglycerophosphatase and protein-tyrosine phosphatase dephosphorylates PGP to form phosphatidylglycerol (PG). Last, cardiolipin synthase catalyzes the synthesis of cardiolipin by transferring a phosphatidyl group from a second CDP-diacylglycerol to PG.

References:
PMID 22409430, PMID 28978773, PMID 26121959